Burkholderia.gladioli_23_model (LanCong07/maize): Starch and sucrose metabolism
Organism: Burkholderia gladioli
5 reactions and 2 genes.
The model file names no subsystems; reactions are grouped by the subsystem or pathway that their identifiers have in BiGG, VMH, KEGG or MetaCyc, so a group may be only a fragment of its pathway.

reaction | equation | compartment | EC | gene rule | PMID
MAK: RXN-12960 | ATP + Maltose <-> ADP + H+ + Alpha-maltose 1-phosphate | cytosol | - | bin2_SPAdes_re_assembly_contigs_fa_109 | -
MALTT: Maltosyltransferase  4 units specific | 2 Alpha-maltose 1-phosphate -> Glycogen 4 units linear glucan + 2 Phosphate | cytosol | - | - | -
GLBRAN3: 1 4 alpha glucan branching enzyme  glyg4n   bglyg4n | Glycogen 4 units linear glucan -> Branching glycogen 4 units | cytosol | - | - | -
GLDBRAN3: Glycogen debranching enzyme  bglyg4n   glyg4n | Branching glycogen 4 units -> Glycogen 4 units linear glucan | cytosol | - | bin2_SPAdes_re_assembly_contigs_fa_185 | -
ISOAML: Isoamylase | Branching glycogen 4 units + H2O -> Maltotetraose | cytosol | - | bin2_SPAdes_re_assembly_contigs_fa_185 | -